GECKO model of TFA model of The Consensus Genome-Scale Metabolic Model of Yeast (SchubertP/DeleteriousGenes): Opportunity cost
Organism: Saccharomyces cerevisiae S288C
15 reactions.

- dolichyl diphosphate → 10 pseudo metabolite for opportunity costs (1000 ATP equivalents) in the endoplasmic reticulum membrane. opportunity cost for for dolichol diphosphate accumulation for in case of ∆CAX4 (∆CWH8) mutant (YGR036C), no gene assigned.
- pseudo metabolite for opportunity costs (1000 ATP equivalents) [endoplasmic reticulum membrane] → pseudo metabolite for opportunity costs (1000 ATP equivalents) [cytoplasm]. transfer of OC dummy metabolite (erm => c), no gene assigned.
- pseudo metabolite for opportunity costs (1000 ATP equivalents) + 1000 ATP + 1000 H2O → 1000 ADP + 1000 H+ + 1000 phosphate in the cytoplasm. Total opportunity costs wrt 1000 ATP equivalents, no gene assigned.
- zymosterol → ergosterol + 0.5 pseudo metabolite for opportunity costs (1000 ATP equivalents) in the cytoplasm. Opportunity cost for substituting ergosterol, no gene assigned.
- ferroheme b → heme o + 10 pseudo metabolite for opportunity costs (1000 ATP equivalents) in the mitochondrion. Opportunity cost for substituting ergosterol, no gene assigned.
- pseudo metabolite for opportunity costs (1000 ATP equivalents) [mitochondrion] → pseudo metabolite for opportunity costs (1000 ATP equivalents) [cytoplasm]. transfer of OC dummy metabolite (m => c), no gene assigned.
- heme o → heme a + 50 pseudo metabolite for opportunity costs (1000 ATP equivalents) in the mitochondrion. Opportunity cost for substituting ergosterol, no gene assigned.
- G10526 → G00007 + pseudo metabolite for opportunity costs (1000 ATP equivalents) in the endoplasmic reticulum. Opportunity cost for substituting s_3996_er, no gene assigned.
- pseudo metabolite for opportunity costs (1000 ATP equivalents) [endoplasmic reticulum] → pseudo metabolite for opportunity costs (1000 ATP equivalents) [cytoplasm]. transfer of OC dummy metabolite (er => c), no gene assigned.
- G00007 → G10598 + pseudo metabolite for opportunity costs (1000 ATP equivalents) in the endoplasmic reticulum. Opportunity cost for substituting s_4001_er, no gene assigned.
- G10598 → G00008 + pseudo metabolite for opportunity costs (1000 ATP equivalents) in the endoplasmic reticulum. Opportunity cost for substituting s_3887_er, no gene assigned.
- G00009 → G00011 + pseudo metabolite for opportunity costs (1000 ATP equivalents) in the endoplasmic reticulum. Opportunity cost for substituting s_3774_er, no gene assigned.
- G10694 → G01813 + 10 pseudo metabolite for opportunity costs (1000 ATP equivalents) in the endoplasmic reticulum. Opportunity cost for substituting N-glycosylated protein, no gene assigned.
- GPI anchored protein (3 short chain FAs) → GPI anchored protein (1 short and 1 long chain FAs) + 20 pseudo metabolite for opportunity costs (1000 ATP equivalents) in the endoplasmic reticulum. Opportunity cost for substituting protGPIsl_er, no gene assigned.
- 6-[6-(2-aminoethylphosphoryl)-alpha-mannosyl-(1->6)-2-(2-aminoethylphosphoryl)-alpha-mannosyl-(1->6)-alpha-2-(2-aminoethylphosphoryl)mannosyl-(1->4)-alpha-glucosaminyl]-O-acyl-1-phosphatidyl-1D-myo-inositol → G00151 + 20 pseudo metabolite for opportunity costs (1000 ATP equivalents) in the endoplasmic reticulum. Opportunity cost for substituting GPI123PEtnM4, no gene assigned.